Methylglyoxal Metabolism in Actinomyces polynesiensis MS2
Subsystem of EMBL GEMs Actinomyces polynesiensis MS2, a genome-scale metabolic model of Actinomyces polynesiensis MS2. It holds 5 reactions and 7 genes.
The model file names no subsystems; reactions are grouped by the subsystem or pathway that their identifiers have in BiGG, VMH, KEGG or MetaCyc, so a group may be only a fragment of its pathway.

1. Hydroxyacylglutathione hydrolase (GLYOX), EC 3.1.2.6
   H2O + (R)-S-Lactoylglutathione → Reduced glutathione + H+ + D-Lactate  (cytosol)

2. Methylglyoxal synthase (MGSA), EC 4.2.3.3
   Dihydroxyacetone phosphate → Methylglyoxal + Phosphate  (cytosol)
   Genes: WP_043534810.1 (can also be spontaneous)

3. Aldose reductase (methylglyoxal) (ALR2), EC 1.1.1.-
   H+ + Methylglyoxal + NADPH → Acetol + NADP+  (cytosol)
   Genes: WP_043534647.1 or WP_043535445.1 or WP_043535807.1 or WP_043536497.1 or WP_043536792.1

4. D-Lactaldehyde:NAD+ 1-oxidoreductase (LALDO2x), EC 1.1.1.79
   H+ + Methylglyoxal + NADH → D-Lactaldehyde + NAD+  (cytosol)
   Genes: WP_052450342.1

5. Lacaldehyde reductase (R-propane-1,2-diol forming) (LCARR), EC 1.1.1.77
   H+ + D-Lactaldehyde + NADH ⇌ (R)-Propane-1,2-diol + NAD+  (cytosol)